One subsystem of AGORA2 Escherichia coli KTE220, a genome-scale metabolic model of Escherichia coli KTE220, version 2.01: 15 reactions and 23 genes.

1. S-Alkyl-L-cysteine S-oxide alkyl-sulfenate-lyase
   S-Alkyl-L-cysteine S-oxide <-> 2-aminoacrylic acid + Alkyl sulfenate  (cytosol)
   Genes: WP_001314161.1 or A17E_RS08945

2. Adenosine phosphosulfate reductase (Menaquinol), EC 1.8.4.8
   Menaquinol 8 + Phosphoadenosine phosphosulfate -> 2 H+ + Menaquinone 8 + adenosine 3,5-bismonophosphate(4-) + Sulfite  (cytosol)
   Genes: 1181766.3.2674_12.peg

3. 3-Phosphoadenylylsulfate:triglucosyl-1-O-alkyl-2-O-acylglycerol 6-sulfotransferase
   alpha-D-Glucosyl-1,6-alpha-D-glucosyl-1,6-alpha-D-glucosyl-1,3-1-O- alkyl-2-O-acylglycerol + Phosphoadenosine phosphosulfate <-> 6-Sulfo-alpha-D-glucosyl-1,6-alpha-D-glucosyl-1,6-alpha-D-glucosyl- 1,3-1-O-alkyl-2-O-acylglycerol + H+ + adenosine 3,5-bismonophosphate(4-)  (cytosol)
   Genes: WP_000459865.1

4. sulfite reductase (NADPH2), EC 1.8.1.2
   5 H+ + 3 NADPH + Sulfite -> 3 H2O + Hydrogen sulfide + 3 NADP+  (cytosol)
   Genes: 1181766.3.2675_14.peg or 1181766.3.2676_15.peg

5. Thiosulfate thiol sulfurtransferase
   2 Reduced glutathione + thiosulfate(2-) <-> Oxidized glutathione + Hydrogen sulfide + Sulfite  (cytosol)
   Genes: WP_000144571.1
   MetaNetX MNXR84885

6. Thiosulfate Sulfurtransferase, EC 2.8.1.1
   hydrogen cyanide + thiosulfate(2-) <-> H+ + Sulfite + thiocyanate  (cytosol)
   Genes: A17E_RS06895
   MetaNetX MNXR68599

7. thiol-containing-reductant:hydroperoxide oxidoreductase
   2 Aryl thiol + Hydroperoxide <-> H2O + alcohol + Oxidized thiol-containing reductant (R-S-S-R)  (cytosol)
   Genes: WP_000152307.1 or WP_001068682.1

8. 2-mercaptoethanesulfonate,acetoacetate:NADP+ oxidoreductase
   Acetoacetate + Coenzyme M + NADP+ <-> CO2 + NADPH + 2-(2-Oxopropylthio)ethanesulfonate  (cytosol)
   Genes: WP_000537432.1

9. S-Methyl-3-phospho-1-thio-D-glycerate phosphohydrolase
   H2O + S-Methyl-3-phospho-1-thio-D-glycerate <-> H+ + S-Methyl-1-thio-D-glycerate + phosphate  (cytosol)
   Genes: A17E_RS07095 or WP_001031712.1

10. Sulfoacetaldehyde acetyltransferase, EC 2.3.3.15
   phosphate + Sulfoacetaldehyde -> Acetyl phosphate + H+ + Sulfite  (cytosol)
   Genes: A17E_RS22835 or WP_001285915.1

11. Sulfate adenyltransferase, EC 2.7.7.4
   ATP + GTP + H2O + sulfate -> 5-adenylyl sulfate(2-) + GDP + phosphate + Diphosphate  (cytosol)
   Genes: A17E_RS10770 and (WP_000372397.1 or A17E_RS10765)
   MetaNetX MNXR69878

12. Taurine dioxygenase, EC 1.14.11.17
   2-Oxoglutarate + O2 + Taurine -> Aminoacetaldehyde + CO2 + H+ + Sulfite + Succinate  (cytosol)
   Genes: A17E_RS22735
   MetaNetX MNXR69939

13. FMN-dependent monooxygenase taurine
   Reduced FMN + O2 + Taurine -> Aminoacetaldehyde + FMN + H2O + H+ + Sulfite  (cytosol)
   Genes: A17E_RS20270 or WP_000055976.1
   MetaNetX MNXR82821

14. AMP,sulfite:thioredoxin-disulfide oxidoreductase(adenosine-5-phosphosulfate-forming), EC 1.8.4.10
   H2O + Phosphoadenosine phosphosulfate + Reduced thioredoxin -> AMP + 2 H+ + phosphate + Sulfite + Oxidized thioredoxin  (cytosol)
   Genes: A17E_RS10750 and unknown gene
   MetaNetX MNXR81713

15. Thioredoxin reductase (EC 1.8.1.9)
   H+ + NADPH + Oxidized thioredoxin <-> NADP+ + Reduced thioredoxin  (cytosol)
   Genes: A17E_RS20485
   MetaNetX MNXR84310

Subsystem: Sulfur metabolism